Serine Biosynthesis and Metabolism (PW333990)

Organism: Porphyromonas gingivalis W83
Category: Metabolic
Propagated by homology from PW000809

Description
Serine biosynthesis is a major metabolic pathway in E. coli. Its end product, serine, is not only used in protein synthesis, but also as a precursor for the biosynthesis of glycine, cysteine, tryptophan, and phospholipids. In addition, it directly or indirectly serves as a source of one-carbon units for the biosynthesis of various compounds. The biosynthesis of serine starts with 3-phosphoglyceric acid being metabolized by a NAD driven D-3-phosphoglycerate dehydrogenase / α-ketoglutarate reductase resulting in the release of a NADH, a hydrogen ion and a phosphohydroxypyruvic acid. The latter compound then interacts with an L-glutamic acid through a 3-phosphoserine aminotransferase / phosphohydroxythreonine aminotransferase resulting in oxoglutaric acid and DL-D-phosphoserine. The DL-D-phosphoserine can also be imported into the cytoplasm through a phosphonate ABC transporter. The DL-D-phosphoserine is dephosphorylated by interacting with a water molecule through a phosphoserine phosphatase resulting in the release of a phosphate and an L-serine L-serine is then metabolized by being dehydrated through either a L-serine dehydratase 2 or a L-serine dehydratase 1 resulting in the release of a water molecule, a hydrogen ion and a 2-aminoacrylic acid. The latter compound is an isomer of a 2-iminopropanoate which reacts spontaneously with a water molecule and a hydrogen ion resulting in the release of Ammonium and pyruvic acid. Pyruvic acid then interacts with a coenzyme A through a NAD driven pyruvate dehydrogenase complex resulting in the release of a NADH, a carbon dioxide and an acetyl-CoA.